1403335.5 (emmamglass/PATHGENN), a genome-scale metabolic model of Porphyromonas gingivalis 381: subsystems with one or two reactions
The model file names no subsystems; reactions are grouped by the subsystem or pathway that their identifiers have in BiGG, VMH, KEGG or MetaCyc, so a group may be only a fragment of its pathway.
The model names genes by KEGG entries, such as pgn:PGN_1411. These are probably homologs, not this organism's own genes.

S-methyl-5'-thioadenosine degradation III
- 5-Methylthioadenosine + H2O + H+ ⇌ 5'-Deoxy-5'-methylthioinosine + NH3 in the cytosol. S-Methyl-5'-Thioadenosine Amidohydrolase (EC 3.5.4.31), encoded by pgn:PGN_1411.

enterobacterial common antigen biosynthesis
- UDP-N-acetylglucosamine + Undecaprenylphosphate ⇌ Undecaprenyl diphospho N-acetyl-glucosamine + UMP in the cytosol. Udp-N-Acetyl-D-Glucosamine:Undecaprenyl-Phosphate N-Acetyl-D-Glucosamine Phosphotransferase (EC 2.7.8.33), encoded by gur:Gura_3046 or pgt:PGTDC60_0386 or ffa:FFWV33_16615 or dti:Desti_2538.

Kdo transfer to lipid IVA III (Chlamydia)
- CMP-KDO + kdo2-lipid iva ⇌ Kdo3-lipid IVA + CMP + H+ in the cytosol. Cmp-3-Deoxy-D-Manno-Oct-2-Ulosonate:(Kdo)2-Lipid Iva 3-Deoxy-D-Manno-Oct-2-Ulosonate Transferase [(2->8) Glycosidic Bond-Forming] (EC 2.4.99.14), encoded by hor:Hore_18890 or pgn:PGN_0544.

superpathway of (Kdo)2-lipid A biosynthesis
- D-Ribulose5-phosphate ⇌ D-Arabinose5-phosphate in the cytosol. D-Arabinose-5-Phosphate Aldose-Ketose-Isomerase (EC 5.3.1.13), encoded by pgn:PGN_2034.

cyanate degradation
- H2CO3 + H+ ⇌ H2O + CO2 in the cytosol. Carbonic acid hydro-lyase (EC 4.2.1.1), encoded by pgn:PGN_1533 or alg:AQULUS_11450.

Sulfur metabolism
- H2O + 3-phosphoadenylylsulfate → Phosphate + APS in the cytosol. 3'-Phospho-5'-Adenylyl Sulfate 3'-Phosphohydrolase (EC 3.1.3.7), encoded by pgn:PGN_1187.
- Alkanesulfonate + O2 + FMNH2 ⇌ RCHO + H2O + FMN + Sulfite in the cytosol. alkanesulfonate, reduced-FMN:oxygen oxidoreductase (EC 1.14.14.5), encoded by pam:PANA_1376.

Biosynthesis of ansamycins
- ribose-5-phosphate + Aminofructose 6-phosphate ⇌ Iminoerythrose 4-phosphate + Sedoheptulose7-phosphate in the cytosol. 1-deoxy-1-imino-D-erythrose 4-phosphate synthase (EC 2.2.1.1), encoded by pgn:PGN_1689.
- AminoDHS → AHBA + H2O + H+ in the cytosol. rxn04448 (EC 4.2.1.144), encoded by chk:D4L85_19495.

Carbon fixation in photosynthetic organisms
- D-fructose-6-phosphate + Glyceraldehyde3-phosphate ⇌ D-Erythrose4-phosphate + D-Xylulose5-phosphate in the cytosol. Transketolase, Putative (EC 2.2.1.1), encoded by pgn:PGN_1689.
- Glycerone-phosphate + D-Erythrose4-phosphate ⇌ Sedoheptulose 1,7-bisphosphate in the cytosol. Sedoheptulose 1,7-Bisphosphate D-Glyceraldehyde-3-Phosphate-Lyase (EC 4.1.2.-, 4.1.2.13), encoded by pgn:PGN_1695.

D-Alanine metabolism
- L-Alanine ⇌ D-Alanine in the cytosol. ALAR (EC 5.1.1.1), encoded by aps:CFPG_122.
- ATP + 2 D-Alanine → ADP + Phosphate + H+ + Ala-Ala in the cytosol. ALAALAr (EC 6.3.2.4), encoded by pgn:PGN_0760.

Chloroalkane and chloroalkene degradation
- Ethyne + H2O + ATP + H+ + Reducedferredoxin ⇌ Ethylene + ADP + Phosphate + Oxidizedferredoxin in the cytosol. Reduced Ferredoxin:Acetylene Oxidoreductase (Atp-Hydrolysing) (EC 1.18.6.1), encoded by mae:Maeo_0506 or rto:RTO_03610.

Phenylpropanoid biosynthesis
- 5-Hydroxyferuloyl-CoA + S-Adenosyl-L-methionine ⇌ Sinapoyl-CoA + S-Adenosyl-homocysteine + H+ in the cytosol. S-Adenosyl-L-Methionine:Caffeoyl-Coa 3-O-Methyltransferase (EC 2.1.1.104), encoded by pgn:PGN_0387.

Limonene and pinene degradation
- Perillyl alcohol + NAD ⇌ Perillaldehyde + NADH + H+ in the cytosol. Perillyl-alcohol:NAD+ oxidoreductase (EC 1.1.1.144), encoded by ag:AAC25032.

superpathway of seleno-compound metabolism
- O-Acetyl-L-serine + Selenide ⇌ Selenocysteine + Acetate in the cytosol. O3-Acetyl-L-serine acetate-lyase (adding hydrogen sulfide) (EC 2.5.1.47), encoded by pfla:Pflav_073950.

lactose degradation II
- 3-Ketolactose + H2O ⇌ 3-Keto-beta-D-galactose + beta-D-Glucose in the cytosol. 3-Ketolactose Hydrolase (EC 3.2.1.23), encoded by alus:STSP2_02529 or pgn:PGN_0701 or pgn:PGN_1045.

Ether lipid metabolism
- Plasmenylethanolamine + H2O ⇌ Aminoethanol + 2-Acyl-1-(1-alkenyl)-sn-glycero-3-phosphate + H+ in the cytosol. R07385 (EC 3.1.4.4), encoded by ttk:TST_1134.

Polyketide sugar unit biosynthesis
- dTDP-3-oxo-4,6-dideoxy-D-glucose + L-Glutamate ⇌ dTDP-3-amino-3,4,6-trideoxy-D-glucose + 2-Oxoglutarate in the cytosol. Dtdp-3-Amino-3,4,6-Trideoxy-D-Glucose:2-Oxoglutarate Aminotransferase (EC 2.6.1.-), encoded by ag:AAC68680.

Inositol phosphate metabolism
- (+)-chiro-inositol + NAD ⇌ (2R,3R,4S,5S,6R)-2,3,4,5,6-pentahydroxycyclohexanone + NADH + H+ in the cytosol. D-Chiro-Inositol:Nad+ Oxidoreductase (EC 1.1.1.18, 1.1.1.369), encoded by lpb:SH83_14945 or saci:Sinac_5086 or bsau:DWV08_14330.

molybdenum cofactor biosynthesis
- Molybdate + 5'-O-{[({[(5aR,8R,9aR)-2-amino-4-oxo-6-sulfanyl-7-sulfido-3,5,5a,8,9a,10-hexahydro-4H-pyrano[3,2-g]pteridin-8-yl]methoxy}phosphinato)oxy]phosphinato}adenosine + H+ ⇌ Mo-molybdopterin + H2O + AMP in the cytosol. Adenylyl-Molybdopterin:Molybdate Molybdate Transferase (Amp-Forming) (EC 2.10.1.1), encoded by aai:AARI_04680 or iva:Isova_2221.

Glutathione metabolism
- R-S-Cysteinylglycine + H2O ⇌ R-S-Alanine + Glycine in the cytosol. Cytosol Aminopeptidase (EC 3.4.11.1, 3.4.11.2, 3.4.11.23), encoded by pgn:PGN_1434 or pah:Poras_1690 or pgn:PGN_0250 or nco:AAW31_09975.
- Cys-Gly + H2O ⇌ Glycine + L-Cysteine in the cytosol. L-cysteinylglycine dipeptidase (EC 3.4.11.1, 3.4.11.2, 3.4.11.23), encoded by pgn:PGN_1434 or pah:Poras_1690 or pgn:PGN_0250 or nco:AAW31_09975.

Butirosin and neomycin biosynthesis
- FMNH2 + NAD ⇌ NADH + FMN + H+ in the cytosol. FMNH2:NAD+ oxidoreductase (EC 1.5.1.-, 1.5.1.29, 1.5.1.39), encoded by mpi:Mpet_2012 or psil:PMA3_18105.
- NADPH + FMN + H+ ⇌ NADP + FMNH2 in the cytosol. FMN reductase (EC 1.5.1.-, 1.5.1.29, 1.5.1.38), encoded by mpi:Mpet_2012.

N-Glycan biosynthesis
- GDP-mannose + Dolichyl phosphate + H+ ⇌ Dolichyl phosphate D-mannose + GDP in the cytosol. GDPmannose:dolichyl-phosphate O-beta-D-mannosyltransferase (EC 2.4.1.83), encoded by pgn:PGN_1026 or pser:ABRG53_0439 or mag:amb1082.
- UDP-glucose + H+ + Dolichyl phosphate ⇌ Dolichyl beta-D-glucosyl phosphate + UDP in the cytosol. Dolichyl-phosphate beta-glucosyltransferase (EC 2.4.1.117), encoded by lrs:PX52LOC_01946.

Glycosphingolipid biosynthesis - ganglio series
- GM2 + H2O ⇌ N-Acetyl-beta-D-galactosamine + GM3 in the cytosol. N-Acetyl-D-galactosaminyl-(N-acetylneuraminyl)-D-galactosyl-D- glucosylceramide N-acetylhexosaminohydrolase (EC 3.2.1.52), encoded by pgn:PGN_0039.

Styrene degradation
- Acrylamide + H2O → Acrylate + NH3 in the cytosol. Acrylamidase (EC 3.5.1.4), encoded by vei:Veis_0353 or lagg:B0E33_10030.

Tryptophan metabolism
- Indole-3-acetamide + H2O → Indoleacetate + NH3 in the cytosol. Indole Acetamide Hydrolase (EC 3.5.1.4), encoded by vei:Veis_0353 or lagg:B0E33_10030.
- L-Tryptophan + H2O ⇌ indol + NH3 + Pyruvate in the cytosol. L-Tryptophan Indole-Lyase (Deaminating; Pyruvate-Forming) (EC 4.1.99.1), encoded by pgi:PG_1401.

pyruvate fermentation to acetate and lactate I
- NAD + CoA + Pyruvate ⇌ NADH + CO2 + Acetyl-CoA in the cytosol. Pyruvate Dehydrogenase (EC 1.2.1.-, 1.2.1.M10, 1.2.4.1), encoded by pgn:PGN_0826.

superpathway of cytosolic glycolysis (plants), pyruvate dehydrogenase and TCA cycle
- NAD + CoA + 2-Oxoglutarate ⇌ NADH + CO2 + Succinyl-CoA in the cytosol. 2-Oxoglutarate dehydrogenase complex (EC 1.2.1.M9, 1.2.4.2, 1.8.1.4), encoded by pgn:PGN_0826.

acetyl-CoA fermentation to butanoate II
- 3-Hydroxybutanoyl-CoA + NADP ⇌ NADPH + H+ + Acetoacetyl-CoA in the cytosol. (S)-3-Hydroxybutanoyl-CoA:NADP+ oxidoreductase (EC 1.1.1.157, 1.1.1.36), encoded by pgn:PGN_1176.

Benzoate degradation
- NADPH + H+ + Acetoacetyl-CoA ⇌ NADP + (S)-3-Hydroxybutyryl-CoA in the cytosol. (S)-3-Hydroxybutanoyl-CoA:NADP+ oxidoreductase (EC 1.1.1.157), encoded by pgn:PGN_1176.
- 4-Carboxymuconolactone + H+ → 3-oxoadipate-enol-lactone + CO2 in the cytosol. 4-Carboxymuconolactone carboxy-lyase (EC 4.1.1.44), encoded by vbc:C5Q97_18630.

dTDP-3-acetamido-alpha-D-fucose biosynthesis
- dTDP-3-amino-3,6-dideoxy-alpha-D-galactopyranose + Acetyl-CoA → dTDP-3-N-acetyl-alpha-D-fucosamine + CoA + H+ in the cytosol. acetyl-CoA:dTDP-3-amino-3,6-dideoxy-alpha-D-galactopyranose 3-N-acetyltransferase (EC 2.3.1.197), encoded by ag:AAS55721.

Taurine and hypotaurine metabolism
- Phosphate + Acetyl-CoA ⇌ Acetylphosphate + CoA in the cytosol. Acetyl-Coa:Phosphate Acetyltransferase (EC 2.3.1.8), encoded by pgn:PGN_1179.
- ATP + Acetate ⇌ ADP + Acetylphosphate in the cytosol. Acetate Kinase (Ec:2.7.2.1) (EC 2.7.2.15), encoded by pgn:PGN_1178.

Penicillin and cephalosporin biosynthesis
- Cephalosporin C + H2O ⇌ Deacetylcephalosporin C + Acetate + H+ in the cytosol. Cephalosporin-C acetylhdrolase (EC 3.1.1.41), encoded by sgy:Sgly_0270.

Lipoic acid metabolism
- Apoprotein + Octanoyl-ACP ⇌ Protein N6-(octanoyl)lysine + H+ + ACP in the cytosol. octanoyl-[acp]:protein N6-octanoyltransferase (EC 2.3.1.181), encoded by pgn:PGN_1131.

Ascorbate and aldarate metabolism
- L-Gulonolactone + H2O ⇌ Gulonate + H+ in the cytosol. L-Gulono-1,4-lactone lactonohydrolase (EC 3.1.1.17, 3.1.1.25), encoded by psl:Psta_4204.

Caprolactam degradation
- 2-Oxepanone + H2O → 6-Hydroxyhexanoate + H+ in the cytosol. epsilon-Caprolactone lactonohydrolase (EC 3.1.1.-, 3.1.1.17), encoded by psl:Psta_4204.

Biosynthesis of unsaturated fatty acids
- 3-Oxostearoyl-CoA + NADPH + H+ ⇌ 3-Hydroxystearoyl-CoA + NADP in the cytosol. rxn07573 (EC 1.1.1.-), encoded by pcre:NCTC12858_00467 or pgi:PG_1239.

Aminoacyl-tRNA biosynthesis
- Glu-tRNA(Gln) + H2O + ATP + L-Glutamine ⇌ Gln-tRNA(Gln) + ADP + Phosphate + L-Glutamate + H+ in the cytosol. Glu-Trna(Gln):L-Glutamine Amido-Ligase(Adp-Forming) (EC 6.3.5.7), encoded by msi:Msm_0335.

Fluorobenzoate degradation
- 5-Fluoromuconolactone + H2O ⇌ F- + 2 H+ + Maleylacetate in the cytosol. 5-fluoromuconolactone lactonohydrolase (EC 3.1.1.45), encoded by thc:TCCBUS3UF1_17280.
- 4-Fluoromuconolactone + H2O ⇌ 2 H+ + F- + Maleylacetate in the cytosol. 4-fluoromuconolactone lactonohydrolase (EC 3.1.1.45), encoded by thc:TCCBUS3UF1_17280.

iron reduction and absorption
- 2 Fe2+ [extracellular] → 2 Fe2+ [cytosol]. RXN-9458.ce, no gene assigned.

C4 photosynthetic carbon assimilation cycle, NAD-ME type
- L-Alanine [extracellular] → L-Alanine [cytosol]. L-alanine transport via diffusion (extracellular to periplasm), no gene assigned.
- L-Aspartate [extracellular] → L-Aspartate [cytosol]. L-aspartate transport via diffusion (extracellular to periplasm), no gene assigned.

superpathway of fatty acid biosynthesis II (plant)
- Palmitoyl-ACP + NAD → NADH + H+ + (2E)-Hexadecenoyl-[acp] in the cytosol. Trans Hexadecenoyl-[Acp] Reductase (EC 1.3.1.9), no gene assigned.

Pentose and glucuronate interconversions
- UTP + Glucose-1-phosphate → PPi + UDP-glucose in the cytosol. UTP:alpha-D-glucose-1-phosphate uridylyltransferase (EC 2.7.7.9), no gene assigned.

vanillin biosynthesis I
- 4-Coumarate + H2O → Acetate + p-Hydroxybenzaldehyde in the cytosol. RXN-8871 (EC 3.5.1.-), no gene assigned.

L-proline biosynthesis II (from arginine)
- H2O + 2 H+ + Citrulline → CO2 + NH3 + Ornithine in the cytosol. Citrullinase (EC 3.5.1.20), no gene assigned.

oleandomycin biosynthesis
- 6 NADPH + Acetyl-CoA + 12 H+ + 6 D-methylmalonyl-CoA → H2O + 6 NADP + 7 CoA + 6 CO2 + 8,8a-Deoxyoleandolide in the cytosol. 8,8a-deoxyoleandolide synthase (EC 2.3.1.-), no gene assigned.